Glycolysis / Gluconeogenesis - Mycobacterium sp. MOTT36Y
KEGG pathway mmm00010
Organism: Mycobacterium sp. MOTT36Y (Prokaryotes > Bacteria > Actinomycetota > Mycobacterium)
Projected from a reference pathway through KEGG orthologs, so not all of it need apply to this organism.
Class: Metabolism > Carbohydrate metabolism

Glycolysis is the process of converting glucose into pyruvate and generating small amounts of ATP (energy) and NADH (reducing power). It is a central pathway that produces important precursor metabolites: six-carbon compounds of glucose-6P and fructose-6P and three-carbon compounds of glycerone-P, glyceraldehyde-3P, glycerate-3P, phosphoenolpyruvate, and pyruvate. Acetyl-CoA, another important precursor metabolite, is produced by oxidative decarboxylation of pyruvate. When the enzyme genes of this pathway are examined in completely sequenced genomes, the reaction steps of three-carbon compounds from glycerone-P to pyruvate form a conserved core module, which is found in almost all organisms and which sometimes contains operon structures in bacterial genomes. Gluconeogenesis is a synthesis pathway of glucose from noncarbohydrate precursors. It is essentially a reversal of glycolysis with minor variations of alternative paths.

## Glycolysis (Embden-Meyerhof pathway), glucose => pyruvate (module M00001, complete in this genome)
1) alpha-D-Glucose => alpha-D-Glucose 6-phosphate. ATP + alpha-D-Glucose <=> ADP + alpha-D-Glucose 6-phosphate (R01786, EC 2.7.1.2). Catalysed by glucokinase: W7S_22185. Alternatively: Polyphosphate + alpha-D-Glucose <=> Polyphosphate + alpha-D-Glucose 6-phosphate (R02189, EC 2.7.1.63). Catalysed by polyphosphate glucokinase: W7S_17130.
2) alpha-D-Glucose 6-phosphate <=> D-Fructose 6-phosphate (R13199, EC 5.3.1.9). Catalysed by glucose-6-phosphate isomerase: pgi (W7S_04640).
3) D-Fructose 6-phosphate => D-Fructose 1,6-bisphosphate. ATP + D-Fructose 6-phosphate <=> ADP + D-Fructose 1,6-bisphosphate (R00756, EC 2.7.1.11). Catalysed by ATP-dependent phosphofructokinase / diphosphate-dependent phosphofructokinase: W7S_18395.
4) D-Fructose 1,6-bisphosphate <=> Glycerone phosphate + D-Glyceraldehyde 3-phosphate (R01068, EC 4.1.2.13). Catalysed by fructose-bisphosphate aldolase, class I: W7S_25620; fructose-bisphosphate aldolase, class II: W7S_23560.
5) Glycerone phosphate <=> D-Glyceraldehyde 3-phosphate. D-Glyceraldehyde 3-phosphate <=> Glycerone phosphate (R01015, EC 5.3.1.1). Catalysed by triosephosphate isomerase (TIM): tpiA (W7S_16000).
6) D-Glyceraldehyde 3-phosphate <=> 3-Phospho-D-glyceroyl phosphate. D-Glyceraldehyde 3-phosphate + Orthophosphate + NAD+ <=> 3-Phospho-D-glyceroyl phosphate + NADH + H+ (R01061, EC 1.2.1.12). Catalysed by glyceraldehyde 3-phosphate dehydrogenase (phosphorylating): W7S_16010.
7) 3-Phospho-D-glyceroyl phosphate <=> 3-Phospho-D-glycerate. ATP + 3-Phospho-D-glycerate <=> ADP + 3-Phospho-D-glyceroyl phosphate (R01512, EC 2.7.2.3). Catalysed by phosphoglycerate kinase: pgk (W7S_16005).
8) 3-Phospho-D-glycerate <=> 2-Phospho-D-glycerate. 2-Phospho-D-glycerate <=> 3-Phospho-D-glycerate (R01518, EC 5.4.2.11). Catalysed by 2,3-bisphosphoglycerate-dependent phosphoglycerate mutase: gpmA (W7S_22895).
9) 2-Phospho-D-glycerate <=> Phosphoenolpyruvate. 2-Phospho-D-glycerate <=> Phosphoenolpyruvate + H2O (R00658, EC 4.2.1.11). Catalysed by enolase 1/2/3: eno (W7S_05225).
10) Phosphoenolpyruvate => Pyruvate. ATP + Pyruvate <=> ADP + Phosphoenolpyruvate (R00200, EC 2.7.1.40). Catalysed by pyruvate kinase: W7S_14940.

## Gluconeogenesis, oxaloacetate => fructose-6P (module M00003, complete in this genome)
1) Oxaloacetate => Phosphoenolpyruvate. GTP + Oxaloacetate <=> GDP + Phosphoenolpyruvate + CO2 (R00431, EC 4.1.1.32). Catalysed by phosphoenolpyruvate carboxykinase (GTP): W7S_24470. Alternatively: ITP + Oxaloacetate <=> IDP + Phosphoenolpyruvate + CO2 (R00726, EC 4.1.1.32). Catalysed by phosphoenolpyruvate carboxykinase (GTP): W7S_24470.
2) Phosphoenolpyruvate <=> 2-Phospho-D-glycerate. Reaction R00658 (eno), as in step 9 of module M00001.
3) 2-Phospho-D-glycerate <=> 3-Phospho-D-glycerate. Reaction R01518 (gpmA), as in step 8 of module M00001.
4) 3-Phospho-D-glycerate <=> 3-Phospho-D-glyceroyl phosphate. Reaction R01512 (pgk), as in step 7 of module M00001.
5) 3-Phospho-D-glyceroyl phosphate <=> D-Glyceraldehyde 3-phosphate. Reaction R01061 (W7S_16010), as in step 6 of module M00001.
6) D-Glyceraldehyde 3-phosphate <=> Glycerone phosphate. Reaction R01015 (tpiA), as in step 5 of module M00001.
7) Glycerone phosphate + D-Glyceraldehyde 3-phosphate <=> D-Fructose 1,6-bisphosphate. Reaction R01068 (W7S_25620, W7S_23560), as in step 4 of module M00001.
8) D-Fructose 1,6-bisphosphate => D-Fructose 6-phosphate. D-Fructose 1,6-bisphosphate + H2O <=> D-Fructose 6-phosphate + Orthophosphate (R00762, EC 3.1.3.11). Catalysed by fructose-1,6-bisphosphatase II: glpX (W7S_05515).

## Pyruvate oxidation, pyruvate => acetyl-CoA (module M00307, complete in this genome)
1) Pyruvate + Thiamin diphosphate => 2-(alpha-Hydroxyethyl)thiamine diphosphate. Pyruvate + Thiamin diphosphate <=> 2-(alpha-Hydroxyethyl)thiamine diphosphate + CO2 (R00014, EC 1.2.4.1). Catalysed by pyruvate dehydrogenase E1 component: W7S_08080, aceE (W7S_10265).
2) 2-(alpha-Hydroxyethyl)thiamine diphosphate + Enzyme N6-(lipoyl)lysine <=> [Dihydrolipoyllysine-residue acetyltransferase] S-acetyldihydrolipoyllysine + Thiamin diphosphate (R03270, EC 1.2.4.1). Catalysed by pyruvate dehydrogenase E1 component: W7S_08080, aceE.
3) [Dihydrolipoyllysine-residue acetyltransferase] S-acetyldihydrolipoyllysine <=> Acetyl-CoA + Enzyme N6-(dihydrolipoyl)lysine. Acetyl-CoA + Enzyme N6-(dihydrolipoyl)lysine <=> CoA + [Dihydrolipoyllysine-residue acetyltransferase] S-acetyldihydrolipoyllysine (R02569, EC 2.3.1.12). Catalysed by pyruvate dehydrogenase E2 component (dihydrolipoyllysine-residue acetyltransferase): W7S_08160, W7S_10565.
  Alternative to steps 1-3: Pyruvate => Acetyl-CoA. Pyruvate + CoA + NAD+ <=> Acetyl-CoA + CO2 + NADH + H+ (R00209, EC 1.2.1.104). Catalysed by pyruvate dehydrogenase E1 component: W7S_08080, aceE; dihydrolipoyl dehydrogenase: W7S_23020; pyruvate dehydrogenase E2 component (dihydrolipoyllysine-residue acetyltransferase): W7S_08160, W7S_10565. Alternatively: 2 Reduced ferredoxin + Acetyl-CoA + CO2 + 2 H+ <=> 2 Oxidized ferredoxin + Pyruvate + CoA (R01196, EC 1.2.7.11). Catalysed by 2-oxoglutarate/2-oxoacid ferredoxin oxidoreductase subunit alpha: W7S_07555; 2-oxoglutarate/2-oxoacid ferredoxin oxidoreductase subunit beta: W7S_07560.
4) Enzyme N6-(dihydrolipoyl)lysine <=> Enzyme N6-(lipoyl)lysine. Enzyme N6-(dihydrolipoyl)lysine + NAD+ <=> Enzyme N6-(lipoyl)lysine + NADH + H+ (R07618, EC 1.8.1.4). Catalysed by dihydrolipoyl dehydrogenase: W7S_23020.

## Further reactions
  alpha-D-Glucose <=> beta-D-Glucose (R01602, EC 5.1.3.3). Catalysed by aldose 1-epimerase: W7S_23625.
  beta-D-Glucose => beta-D-Glucose 6-phosphate. ATP + beta-D-Glucose <=> ADP + beta-D-Glucose 6-phosphate (R01600, EC 2.7.1.2). Catalysed by glucokinase: W7S_22185.
  beta-D-Glucose => beta-D-Glucose 6-phosphate. Polyphosphate + beta-D-Glucose <=> Polyphosphate + beta-D-Glucose 6-phosphate (R02187, EC 2.7.1.63). Catalysed by polyphosphate glucokinase: W7S_17130.
  alpha-D-Glucose 6-phosphate <=> beta-D-Glucose 6-phosphate (R02739, EC 5.3.1.9). Catalysed by glucose-6-phosphate isomerase: pgi.
  alpha-D-Glucose 6-phosphate <=> beta-D-Fructose 6-phosphate (R02740, EC 5.3.1.9). Catalysed by glucose-6-phosphate isomerase: pgi.
  D-Fructose 6-phosphate <=> D-Fructose 1,6-bisphosphate. Diphosphate + D-Fructose 6-phosphate <=> Orthophosphate + D-Fructose 1,6-bisphosphate (R00764, EC 2.7.1.90). Catalysed by ATP-dependent phosphofructokinase / diphosphate-dependent phosphofructokinase: W7S_18395.
  Pyruvate <=> Phosphoenolpyruvate. ATP + Pyruvate + H2O <=> AMP + Phosphoenolpyruvate + Orthophosphate (R00199, EC 2.7.9.2). Catalysed by pyruvate, water dikinase: W7S_08620, W7S_08650.
  Pyruvate <=> Phosphoenolpyruvate. ATP + Pyruvate + Orthophosphate <=> AMP + Phosphoenolpyruvate + Diphosphate (R00206, EC 2.7.9.1). Catalysed by pyruvate, orthophosphate dikinase: W7S_05670, W7S_08600.
  Acetate => Acetyl-CoA. ATP + Acetate + CoA <=> AMP + Diphosphate + Acetyl-CoA (R00235, EC 6.2.1.1). Catalysed by acetyl-CoA synthetase: W7S_01995.
  Acetaldehyde <=> Acetate. Acetaldehyde + NAD+ + H2O <=> Acetate + NADH + H+ (R00710, EC 1.2.1.3). Catalysed by aldehyde dehydrogenase (NAD+): W7S_02970, W7S_03920, W7S_04005, W7S_05780, W7S_06085, W7S_07225, W7S_08335, W7S_08775, W7S_08945, W7S_16945, W7S_24370, W7S_24905, W7S_25190.
  Acetaldehyde <=> Acetate. Acetaldehyde + NADP+ + H2O <=> Acetate + NADPH + H+ (R00711, EC 1.2.1.-). Catalysed by aldehyde dehydrogenase: W7S_23040.
  Ethanol <=> Acetaldehyde. Ethanol + NADP+ <=> Acetaldehyde + NADPH + H+ (R00746, EC 1.1.1.2). Catalysed by alcohol dehydrogenase (NADP+): W7S_18710.
  Ethanol <=> Acetaldehyde. Ethanol + NAD+ <=> Acetaldehyde + NADH + H+ (R00754, EC 1.1.1.1). Catalysed by S-(hydroxymethyl)glutathione dehydrogenase / alcohol dehydrogenase: W7S_02935, W7S_09780; alcohol dehydrogenase, propanol-preferring: W7S_13045.
  D-Glucose 1-phosphate <=> alpha-D-Glucose 6-phosphate (R00959, EC 5.4.2.2). Catalysed by phosphoglucomutase: W7S_19050.

## Modules complete in this genome
  Glycolysis, core module involving three-carbon compounds (M00002)
  Gluconeogenesis, oxaloacetate => fructose-6P (M00003)
  Glycolysis (Embden-Meyerhof pathway), glucose => pyruvate (M00001)
  Pyruvate oxidation, pyruvate => acetyl-CoA (M00307)
